Purine catabolism in Staphylococcus aureus A8117
Subsystem of AGORA2 Staphylococcus aureus A8117, a genome-scale metabolic model of Staphylococcus aureus A8117, version 2.01. It holds 10 reactions and 9 genes.

1. 5aizc decarboxylase, EC 4.1.1.21
   5-amino-1-(5-phospho-D-ribosyl)imidazole-4-carboxylate + proton -> 5-amino-1-(5-phospho-D-ribosyl)imidazole + Carbon dioxide  (cytosol)
   Genes: (SGAG_RS11290 and SGAG_RS11295) or SGAG_RS11295 or SGAG_RS11290

2. adenosine hydrolase, EC 3.2.2.8
   Adenosine + Water -> Adenine + D-ribose  (cytosol)
   Genes: SGAG_RS08010

3. Purine-Nucleoside Phosphorylase (Deoxyadenosine), EC 2.4.2.1
   2-deoxyadenosine + hydrogenphosphate <-> 2-Deoxy-D-ribose 1-phosphate + Adenine  (cytosol)
   Genes: SGAG_RS14635 or SGAG_RS12605

4. Purine-Nucleoside Phosphorylase (Deoxyguanosine), EC 2.4.2.1, 2.4.2.4
   Deoxyguanosine + hydrogenphosphate <-> 2-Deoxy-D-ribose 1-phosphate + Guanine  (cytosol)
   Genes: SGAG_RS12605 or SGAG_RS14635

5. Purine-Nucleoside Phosphorylase (Deoxyinosine), EC 2.4.2.1, 2.4.2.4
   Deoxyinosine + hydrogenphosphate <-> 2-Deoxy-D-ribose 1-phosphate + Hypoxanthine  (cytosol)
   Genes: SGAG_RS14635 or SGAG_RS12605

6. Purine-Nucleoside Phosphorylase (Inosine), EC 2.4.2.1, 2.4.2.15
   Inosine + hydrogenphosphate <-> Hypoxanthine + alpha-D-Ribose 1-phosphate  (cytosol)
   Genes: SGAG_RS14635 or SGAG_RS12605

7. Purine-Nucleoside Phosphorylase (Guanosine), EC 2.4.2.1, 2.4.2.15
   Guanosine + hydrogenphosphate <-> Guanine + alpha-D-Ribose 1-phosphate  (cytosol)
   Genes: SGAG_RS12605 or SGAG_RS14635

8. 5-Nucleotidase (IMP), EC 3.1.3.5, 3.1.3.99
   Water + IMP -> Inosine + hydrogenphosphate  (cytosol)
   Genes: SGAG_RS12325

9. xanthine phosphoribosyltransferase, EC 2.4.2.22, 2.4.2.8
   5-Phospho-alpha-D-ribose 1-diphosphate + Xanthine -> Diphosphate + Xanthosine 5-phosphate  (cytosol)
   Genes: 553574.3.898.peg

10. Xanthine phosphoribosyltransferase, reversible, EC 2.4.2.22, 2.4.2.8
   Diphosphate + Xanthosine 5-phosphate <-> 5-Phospho-alpha-D-ribose 1-diphosphate + Xanthine  (cytosol)
   Genes: SGAG_RS16235 or SGAG_RS08730

Genes: SGAG_RS11290, SGAG_RS11295, SGAG_RS08010, SGAG_RS12325, SGAG_RS14635, SGAG_RS12605, 553574.3.898.peg, SGAG_RS16235, SGAG_RS08730